Primary amine metabolism in Escherichia coli KTE226
Subsystem of AGORA2 Escherichia coli KTE226, a genome-scale metabolic model of Escherichia coli KTE226, version 2.01. It holds 4 reactions and 6 genes.

- Water + N-Methyl-2-oxoglutaramate ⇌ 2-Oxoglutarate + methylammonium in the cytosol. N-Methyl-2-oxoglutaramate methylamidohydrolase, encoded by WP_001297937.1 or A17Q_RS00310.
- p-Hydroxyphenylethanolamine ⇌ (4-hydroxyphenyl)acetaldehyde + Ammonium in the cytosol. Octopamine hydro-lyase (deaminating), encoded by A17Q_RS08515 or WP_001529341.1.
- Flavin adenine dinucleotide oxidized + Water + trimethylamine → Flavin adenine dinucleotide reduced + proton + Trimethylamine N-oxide in the cytosol. NADH:trimethylamine-N-oxide oxidoreductase, irreversible, encoded by A17Q_RS15670 or A17Q_RS10890.
- 2 proton + Nicotinamide adenine dinucleotide - reduced + Trimethylamine N-oxide → Water + Nicotinamide adenine dinucleotide + trimethylamine in the cytosol. NADH:trimethylamine-N-oxide oxidorductase, irreversible, encoded by A17Q_RS10890 or A17Q_RS15670.